KBase model GCF_000013145.1: Benzoate degradation
Organism: Ehrlichia chaffeensis str. Arkansas
3 reactions and 1 gene.
The model file names no subsystems; reactions are grouped by the subsystem or pathway that their identifiers have in BiGG, VMH, KEGG or MetaCyc, so a group may be only a fragment of its pathway.

1. Protocatechuate:oxygen 3,4-oxidoreductase (decyclizing), EC 1.13.11.3
   O2 + Protocatechuate → 2 H+ + 3-Carboxy-cis,cis-muconate  (cytosol)
   Genes: ECH_RS01500

2. 3,4-dihydroxybenzoate carboxy-lyase (catechol-forming), EC 4.1.1.63
   H+ + Protocatechuate → CO2 + Catechol  (cytosol)

3. 4-hydroxybenzoate,NADPH:oxygen oxidoreductase (3-hydroxylating), EC 1.14.13.2, 1.14.13.33
   H2O + NADP + Protocatechuate → NADPH + O2 + H+ + 4-Hydroxybenzoate  (cytosol)